ptrich_4.1 (samseaver/Biochem_Informed_Mechanistic_Gradient_Opt): Pyrimidine metabolism
Organism: an organism or community that the file does not name
22 reactions and 10 genes.
The model file names no subsystems; reactions are grouped by the subsystem or pathway that their identifiers have in BiGG, VMH, KEGG or MetaCyc, so a group may be only a fragment of its pathway.

1. ATP:nucleoside-diphosphate phosphatransferase (rxn00117_d0_f), EC 2.7.4.6
   ATP + UDP -> ADP + UTP  (stroma)
   Genes: Potri.012G093800

2. ATP:nucleoside-diphosphate phosphatransferase (rxn00117_d0_r), EC 2.7.4.6
   ADP + UTP -> ATP + UDP  (stroma)

3. Carbon-dioxide:L-glutamine amido-ligase (ADP-forming, (rxn00414_d0), EC 6.3.5.5
   H2O + 2 ATP + L-Glutamine + H2CO3 -> 2 ADP + Phosphate + L-Glutamate + 2 H+ + Carbamoylphosphate  (stroma)
   Genes: (Potri.003G080900 or Potri.001G153400) and Potri.010G023100

4. Carbamoyl-phosphate:L-aspartate carbamoyltransferase (rxn01018_d0), EC 2.1.3.2
   L-Aspartate + Carbamoylphosphate -> Phosphate + H+ + N-Carbamoyl-L-aspartate  (stroma)
   Genes: Potri.001G357200

5. (S)-Dihydroorotate amidohydrolase (rxn01465_d0_r), EC 3.5.2.3
   H+ + N-Carbamoyl-L-aspartate -> H2O + S-Dihydroorotate  (stroma)

6. (S)-Dihydroorotate amidohydrolase (rxn01465_d0_f), EC 3.5.2.3
   H2O + S-Dihydroorotate -> H+ + N-Carbamoyl-L-aspartate  (stroma)
   Genes: Potri.007G139700

7. ATP:nucleoside-diphosphate phosphatransferase (rxn00409_d0_f), EC 2.7.4.6
   ATP + CDP -> ADP + CTP  (stroma)
   Genes: Potri.012G093800

8. ATP:nucleoside-diphosphate phosphatransferase (rxn00409_d0_r), EC 2.7.4.6
   ADP + CTP -> ATP + CDP  (stroma)

9. Orotidine-5'-phosphate carboxy-lyase (rxn00710_c0), EC 4.1.1.23
   H+ + Orotidylic acid -> CO2 + UMP  (cytosol)
   Genes: Potri.001G026300 or Potri.003G198501 or Potri.T125906

10. 5,6-Dihydrouracil:NADP+ oxidoreductase (rxn00720_d0_f), EC 1.3.1.2
   NADP + Hydrouracil -> NADPH + H+ + Uracil  (stroma)
   Genes: Potri.015G030600

11. UMP:pyrophosphate phosphoribosyltransferase (rxn00711_d0), EC 2.4.2.9
   Uracil + PRPP -> PPi + H+ + UMP  (stroma)

12. 5,6-Dihydrouracil:NADP+ oxidoreductase (rxn00720_d0_r), EC 1.3.1.2
   NADPH + H+ + Uracil -> NADP + Hydrouracil  (stroma)

13. (S)-Dihydroorotate:(acceptor) oxidoreductase (rxn01361_c0_f), EC 1.3.1.14, 1.3.3.2
   NAD + S-Dihydroorotate -> NADH + Orotate  (cytosol)

14. (S)-Dihydroorotate:(acceptor) oxidoreductase (rxn01361_c0_r), EC 1.3.1.14, 1.3.3.2
   NADH + Orotate -> NAD + S-Dihydroorotate  (cytosol)

15. Orotidine-5'-phosphate:pyrophosphate phosphoribosyltransferase (rxn01362_c0_r), EC 2.4.2.10
   PRPP + Orotate -> PPi + H+ + Orotidylic acid  (cytosol)

16. Orotidine-5'-phosphate:pyrophosphate phosphoribosyltransferase (rxn01362_c0_f), EC 2.4.2.10
   PPi + H+ + Orotidylic acid -> PRPP + Orotate  (cytosol)
   Genes: Potri.001G026300 or Potri.003G198501 or Potri.T125906

17. ATP:nucleoside-diphosphate phosphatransferase (rxn01512_d0_f), EC 2.7.4.6
   ATP + dTDP -> ADP + TTP  (stroma)
   Genes: Potri.012G093800

18. ATP:nucleoside-diphosphate phosphatransferase (rxn01512_d0_r), EC 2.7.4.6
   ADP + TTP -> ATP + dTDP  (stroma)

19. ATP:nucleoside-diphosphate phosphatransferase (rxn01673_d0_f), EC 2.7.4.6
   ATP + dCDP -> ADP + dCTP  (stroma)
   Genes: Potri.012G093800

20. ATP:nucleoside-diphosphate phosphatransferase (rxn01673_d0_r), EC 2.7.4.6
   ADP + dCTP -> ATP + dCDP  (stroma)

21. ATP:nucleoside-diphosphate phosphatransferase (rxn01678_d0_f), EC 2.7.4.6
   ATP + dUDP -> ADP + dUTP  (stroma)
   Genes: Potri.012G093800

22. ATP:nucleoside-diphosphate phosphatransferase (rxn01678_d0_r), EC 2.7.4.6
   ADP + dUTP -> ATP + dUDP  (stroma)

Genes: Potri.012G093800, Potri.003G080900, Potri.001G153400, Potri.010G023100, Potri.001G026300, Potri.003G198501, Potri.T125906, Potri.015G030600, Potri.001G357200, Potri.007G139700